AGORA2 Escherichia coli 2851500: ROS detoxification
Organism: Escherichia coli 2851500
3 reactions and 7 genes.

reaction | equation | compartment | EC | gene rule | PMID
SPODM: Superoxide Dismutase | 2 proton + 2 superoxide → Hydrogen peroxide + O2 | cytosol | 1.15.1.1 | EC2851500_RS22855 or EC2851500_RS09870 or EC2851500_RS09820 or WP_001296937.1 | -
THIORDXi: hydrogen peroxide reductase (thioredoxin) | Hydrogen peroxide + Reduced thioredoxin → 2 Water + Oxidized thioredoxin | cytosol | 1.11.1.7 | EC2851500_RS22165 | -
r0010: Hydrogen-Peroxide:Hydrogen-Peroxide Oxidoreductase Ec:1.11.1.6 | 2 Hydrogen peroxide → 2 Water + O2 | cytosol | 1.11.1.6 | (EC2851500_RS10265 or EC2851500_RS23275) or (EC2851500_RS23275 or EC2851500_RS10265) | -

Genes: EC2851500_RS22855, EC2851500_RS09870, EC2851500_RS09820, WP_001296937.1, EC2851500_RS22165, EC2851500_RS10265, EC2851500_RS23275